Pentose and glucuronate interconversions in Blautia obeum 2 (metagenomic species pangenome msp_0722)
Subsystem of Gut microbiome atlas model msp_0722, a genome-scale metabolic model of Blautia obeum 2 (metagenomic species pangenome msp_0722). It holds 12 reactions.
The model file names no subsystems; reactions are grouped by the subsystem or pathway that their identifiers have in BiGG, VMH, KEGG or MetaCyc, so a group may be only a fragment of its pathway.

1. 2,5-dioxopentanoate:NADP+ 5-oxidoreductase (rxn00196), EC 1.2.1.26
   H2O + NADP + 2,5-Dioxopentanoate -> NADPH + 2-Oxoglutarate + 2 H+  (cytosol)

2. UDPglucose:NAD+ oxidoreductase (rxn00211), EC 1.1.1.22
   H2O + 2 NAD + UDP-glucose -> 2 NADH + 3 H+ + UDPglucuronate  (cytosol)

3. D-xylose:NADP+ 1-oxidoreductase (rxn01042), EC 1.1.1.179
   NADP + Xylose <-> NADPH + H+ + D-Xylonolactone  (cytosol)

4. ATP:D-ribulose 5-phosphotransferase (rxn01114), EC 2.7.1.16, 2.7.1.47
   ATP + D-Ribulose -> ADP + D-Ribulose5-phosphate  (cytosol)

5. ATP:D-xylulose 5-phosphotransferase (rxn01199), EC 2.7.1.17
   ATP + D-Lyxulose -> ADP + D-Xylulose5-phosphate  (cytosol)

6. L-ribulose-5-phosphate 4-epimerase (rxn04082), EC 5.1.3.4
   L-ribulose-5-phosphate <-> D-Xylulose5-phosphate  (cytosol)

7. L-Arabitol:NAD+ 1-oxidoreductase (rxn01290), EC 1.1.1.21
   NADH + H+ + L-Arabinose -> NAD + L-Lyxitol  (cytosol)

8. L-Arabitol:NADP+ 1-oxidoreductase (rxn01291), EC 1.1.1.21
   NADPH + H+ + L-Arabinose -> NADP + L-Lyxitol  (cytosol)

9. L-Arabinose ketol-isomerase (rxn01292), EC 5.3.1.4
   L-Arabinose <-> L-Ribulose  (cytosol)

10. ATP:L-ribulose 5-phosphotransferase (rxn01763), EC 2.7.1.16
   ATP + L-Ribulose -> ADP + L-ribulose-5-phosphate  (cytosol)

11. ATP:L-rhamnulose 1-phosphotransferase (rxn01390), EC 2.7.1.5
   ATP + L-Lyxulose <-> ADP + L-Xylulose 1-phosphate  (cytosol)

12. L-Xylulose 1-phosphate lactaldehyde-lyase (rxn01308), EC 4.1.2.19
   L-Xylulose 1-phosphate -> Glycerone-phosphate + Glycolaldehyde  (cytosol)